Organism: Homo sapiens
Category: Metabolite Pathway / Metabolic

Description
A triglyceride (TG, triacylglycerol, TAG, or triacylglyceride) is an ester derived from glycerol and three fatty acids. Triglycerides are the main constituents of body fat in humans and other animals, as well as vegetable fat. They are also present in the blood to enable the bidirectional transference of adipose fat and blood glucose from the liver, and are a major component of human skin oils. (Wikipedia) De novo biosynthesis of triglycerides is also known as the phosphatidic acid pathway, and it is mainly associated with the liver and adipose tissue. All membrane-localized enzymes are coloured dark green in the image. First, dihydroxyacetone phosphate (or glycerone phosphate) from glycolysis is used by the cytosolic enzyme glycerol-3-phosphate dehydrogenase [NAD(+)] to synthesize sn-glycerol 3-phosphate. Second, the mitochondrial outer membrane enzyme glycerol-3-phosphate acyltransferase esterifies an acyl-group to the sn-1 position of sn-glycerol 3-phosphate to form 1-acyl-sn-glycerol 3-phosphate (lysophosphatidic acid or LPA). The next three steps are localized to the endoplasmic reticulum membrane. The enzyme 1-acyl-sn-glycerol-3-phosphate acyltransferase converts LPA into phosphatidic acid (1,2-diacyl-sn-glycerol 3-phosphate) by esterifying an acyl-group to the sn-2 position of the glycerol backbone. Next, magnesium-dependent phosphatidate phosphatase catalyzes the conversion of phosphatidic acid into diacylglycerol. Last, the enzyme diacylglycerol O-acyltransferase synthesizes triacylglycerol from diacylglycerol and a fatty acyl-CoA.

Reactions and transport
1. NADH + Dihydroxyacetone phosphate + Hydrogen Ion => NAD + Glycerol 3-phosphate; enzyme: Glycerol-3-phosphate dehydrogenase [NAD(+)], cytoplasmic (GPD1)
2. alpha-Linolenoyl-CoA + Glycerol 3-phosphate => Coenzyme A + LPA(18:3(9Z,12Z,15Z)/0:0); enzyme: Glycerol-3-phosphate acyltransferase 1, mitochondrial (GPAM)
3. Clupanodonoyl-CoA + LPA(18:3(9Z,12Z,15Z)/0:0) => Coenzyme A + PA(18:3(9Z,12Z,15Z)/22:5(7Z,10Z,13Z,16Z,19Z)); enzyme: 1-acyl-sn-glycerol-3-phosphate acyltransferase alpha (AGPAT1)
4. Water + PA(18:3(9Z,12Z,15Z)/22:5(7Z,10Z,13Z,16Z,19Z)) => DG(18:3(9Z,12Z,15Z)/22:5(7Z,10Z,13Z,16Z,19Z)/0:0) + Phosphate; enzyme: Phosphatidate phosphatase LPIN1 (LPIN1)
5. DG(18:3(9Z,12Z,15Z)/22:5(7Z,10Z,13Z,16Z,19Z)/0:0) + Stearidonoyl-CoA => Coenzyme A + TG(18:3(9Z,12Z,15Z)/22:5(7Z,10Z,13Z,16Z,19Z)/18:4(6Z,9Z,12Z,15Z)); enzyme: Diacylglycerol O-acyltransferase 1 (DGAT1)

Linked pathways
Glycolysis via Dihydroxyacetone phosphate

Proteins
Glycerol-3-phosphate acyltransferase 1, mitochondrial (GPAM, Q9HCL2); Glycerol-3-phosphate dehydrogenase [NAD(+)], cytoplasmic (GPD1, P21695); 1-acyl-sn-glycerol-3-phosphate acyltransferase alpha (AGPAT1, Q99943); Diacylglycerol O-acyltransferase 1 (DGAT1, O75907); Phosphatidate phosphatase LPIN1 (LPIN1, Q14693)

Metabolites
Clupanodonoyl-CoA; Coenzyme A; DG(18:3(9Z,12Z,15Z)/22:5(7Z,10Z,13Z,16Z,19Z)/0:0); Dihydroxyacetone phosphate; Glycerol 3-phosphate; Hydrogen Ion; LPA(18:3(9Z,12Z,15Z)/0:0); NAD; NADH; PA(18:3(9Z,12Z,15Z)/22:5(7Z,10Z,13Z,16Z,19Z)); Phosphate; Stearidonoyl-CoA; TG(18:3(9Z,12Z,15Z)/22:5(7Z,10Z,13Z,16Z,19Z)/18:4(6Z,9Z,12Z,15Z)); Water; alpha-Linolenoyl-CoA

References
PMID 18238778, PMID 21873652, PMID 16214399, PMID 8944226, PMID 24549054, PMID 7772607, PMID 14702039, PMID 17974005

Pathway: De Novo Triacylglycerol Biosynthesis TG(18:3(9Z,12Z,15Z)/22:5(7Z,10Z,13Z,16Z,19Z)/18:4(6Z,9Z,12Z,15Z)) (SMP0025757, PW026632)